sucrose degradation II (sucrose synthase) in an organism or community that the file does not name
Subsystem of E_rectale_ATCC33656 (cumbof/muODE), a genome-scale metabolic model of an organism or community that the file does not name. It holds 12 reactions and 4 genes.

1. ATP:D-fructose 6-phosphotransferase (rxn00547_c0), EC 2.7.1.1, 2.7.1.2
   ATP + D-Fructose -> H+ + ADP + D-fructose-6-phosphate  (cytosol)
   Genes: NC_012781_1_2601

2. D-glucose-6-phosphate aldose-ketose-isomerase (rxn00558_c0), EC 5.3.1.9
   D-glucose-6-phosphate <-> D-fructose-6-phosphate  (cytosol)
   Genes: NC_012781_1_200

3. beta-D-Glucose 6-phosphate ketol-isomerase (rxn02380_c0), EC 5.3.1.9
   beta-D-Glucose 6-phosphate <-> D-fructose-6-phosphate  (cytosol)
   Genes: NC_012781_1_200

4. alpha-D-Glucose 1-phosphate 1,6-phosphomutase (rxn00704_c0), EC 5.4.2.2
   Glucose-1-phosphate <-> D-glucose-6-phosphate  (cytosol)
   Genes: NC_012781_1_2314

5. alpha-D-Glucose 6-phosphate ketol-isomerase (rxn01977_c0), EC 5.3.1.9
   D-glucose-6-phosphate <-> beta-D-Glucose 6-phosphate  (cytosol)
   Genes: NC_012781_1_200

6. alpha-D-glucose 1,6-phosphomutase (rxn12204_c0), EC 5.4.2.2
   Glucose-1-phosphate <-> beta-D-Glucose 6-phosphate  (cytosol)
   Genes: NC_012781_1_2314

7. D-Ribose 1,5-phosphomutase (rxn00778_c0), EC 5.4.2.7
   Ribose 1-phosphate <-> ribose-5-phosphate  (cytosol)
   Genes: NC_012781_1_2314 or NC_012781_1_261

8. alpha-D-Hexose 1-phosphate 1,6-phosphomutase (rxn02379_c0), EC 5.4.2.2
   alpha-D-Hexose 1-phosphate <-> alpha-D-Hexose 6-phosphate  (cytosol)
   Genes: NC_012781_1_2314

9. ATP:D-fructose 6-phosphotransferase (rxn15081_c0), EC 2.7.1.1, 2.7.1.2
   ATP + D-Fructose -> H+ + ADP + 6-O-phosphonato-beta-D-fructofuranose  (cytosol)
   Genes: NC_012781_1_2601

10. alpha-D-Glucose 6-phosphate ketol-isomerase (rxn15364_c0), EC 5.3.1.9
   6-O-phosphonato-alpha-D-glucopyranose <-> 6-O-phosphonato-beta-D-fructofuranose  (cytosol)
   Genes: NC_012781_1_200

11. D-Ribose 1,5-phosphomutase (rxn15115_c0), EC 5.4.2.7
   Ribose 1-phosphate <-> alpha-D-Ribose 5-phosphate  (cytosol)
   Genes: NC_012781_1_2314 or NC_012781_1_261

12. ATP:D-fructose 6-phosphotransferase (rxn15435_c0), EC 2.7.1.1, 2.7.1.2
   ATP + FRUCTOSE -> H+ + ADP + 6-O-phosphonato-beta-D-fructofuranose  (cytosol)
   Genes: NC_012781_1_2601